Glycolysis / Gluconeogenesis - Prochlorococcus marinus NATL2A
KEGG pathway pmn00010
Organism: Prochlorococcus marinus NATL2A (Prokaryotes > Bacteria > Cyanobacteriota > Prochlorococcus)
Projected from a reference pathway through KEGG orthologs, so not all of it need apply to this organism.
Class: Metabolism > Carbohydrate metabolism

Glycolysis, core module involving three-carbon compounds (module M00002, complete in this genome)
1. Glycerone phosphate <=> D-Glyceraldehyde 3-phosphate. D-Glyceraldehyde 3-phosphate <=> Glycerone phosphate (R01015, EC 5.3.1.1). Catalysed by triosephosphate isomerase (TIM): PMN2A_0382.
2. D-Glyceraldehyde 3-phosphate <=> 3-Phospho-D-glyceroyl phosphate. D-Glyceraldehyde 3-phosphate + Orthophosphate + NAD+ <=> 3-Phospho-D-glyceroyl phosphate + NADH + H+ (R01061, EC 1.2.1.59). Catalysed by glyceraldehyde-3-phosphate dehydrogenase (NAD(P)+) (phosphorylating): PMN2A_1350. Alternatively: D-Glyceraldehyde 3-phosphate + Orthophosphate + NADP+ <=> 3-Phospho-D-glyceroyl phosphate + NADPH + H+ (R01063, EC 1.2.1.59). Catalysed by glyceraldehyde-3-phosphate dehydrogenase (NAD(P)+) (phosphorylating): PMN2A_1350.
3. 3-Phospho-D-glyceroyl phosphate <=> 3-Phospho-D-glycerate. ATP + 3-Phospho-D-glycerate <=> ADP + 3-Phospho-D-glyceroyl phosphate (R01512, EC 2.7.2.3). Catalysed by phosphoglycerate kinase: PMN2A_1562.
4. 3-Phospho-D-glycerate <=> 2-Phospho-D-glycerate. 2-Phospho-D-glycerate <=> 3-Phospho-D-glycerate (R01518, EC 5.4.2.12). Catalysed by 2,3-bisphosphoglycerate-independent phosphoglycerate mutase: PMN2A_0966.
5. 2-Phospho-D-glycerate <=> Phosphoenolpyruvate. 2-Phospho-D-glycerate <=> Phosphoenolpyruvate + H2O (R00658, EC 4.2.1.11). Catalysed by enolase 1/2/3: PMN2A_1575.
6. Phosphoenolpyruvate => Pyruvate. ATP + Pyruvate <=> ADP + Phosphoenolpyruvate (R00200, EC 2.7.1.40). Catalysed by pyruvate kinase: PMN2A_0295.

Pyruvate oxidation, pyruvate => acetyl-CoA (module M00307, complete in this genome)
1. Pyruvate + Thiamin diphosphate => 2-(alpha-Hydroxyethyl)thiamine diphosphate. Pyruvate + Thiamin diphosphate <=> 2-(alpha-Hydroxyethyl)thiamine diphosphate + CO2 (R00014, EC 1.2.4.1). Catalysed by pyruvate dehydrogenase E1 component subunit alpha: PMN2A_0855; pyruvate dehydrogenase E1 component subunit beta: PMN2A_0281.
2. 2-(alpha-Hydroxyethyl)thiamine diphosphate + Enzyme N6-(lipoyl)lysine <=> [Dihydrolipoyllysine-residue acetyltransferase] S-acetyldihydrolipoyllysine + Thiamin diphosphate (R03270, EC 1.2.4.1). Catalysed by pyruvate dehydrogenase E1 component subunit alpha: PMN2A_0855; pyruvate dehydrogenase E1 component subunit beta: PMN2A_0281.
3. [Dihydrolipoyllysine-residue acetyltransferase] S-acetyldihydrolipoyllysine <=> Acetyl-CoA + Enzyme N6-(dihydrolipoyl)lysine. Acetyl-CoA + Enzyme N6-(dihydrolipoyl)lysine <=> CoA + [Dihydrolipoyllysine-residue acetyltransferase] S-acetyldihydrolipoyllysine (R02569, EC 2.3.1.12). Catalysed by pyruvate dehydrogenase E2 component (dihydrolipoyllysine-residue acetyltransferase): PMN2A_1739.
- Alternative to steps 1-3: Pyruvate => Acetyl-CoA. Pyruvate + CoA + NAD+ <=> Acetyl-CoA + CO2 + NADH + H+ (R00209, EC 1.2.1.104). Catalysed by pyruvate dehydrogenase E1 component subunit alpha: PMN2A_0855; pyruvate dehydrogenase E1 component subunit beta: PMN2A_0281; dihydrolipoyl dehydrogenase: PMN2A_0864; pyruvate dehydrogenase E2 component (dihydrolipoyllysine-residue acetyltransferase): PMN2A_1739.
4. Enzyme N6-(dihydrolipoyl)lysine <=> Enzyme N6-(lipoyl)lysine. Enzyme N6-(dihydrolipoyl)lysine + NAD+ <=> Enzyme N6-(lipoyl)lysine + NADH + H+ (R07618, EC 1.8.1.4). Catalysed by dihydrolipoyl dehydrogenase: PMN2A_0864.

Glycolysis (Embden-Meyerhof pathway), glucose => pyruvate (module M00001, partly present)
1. alpha-D-Glucose => alpha-D-Glucose 6-phosphate. ATP + alpha-D-Glucose <=> ADP + alpha-D-Glucose 6-phosphate (R01786, EC 2.7.1.2). Catalysed by glucokinase: PMN2A_0032.
2. alpha-D-Glucose 6-phosphate <=> D-Fructose 6-phosphate (R13199, EC 5.3.1.9). Catalysed by glucose-6-phosphate isomerase: PMN2A_0320.
3. D-Fructose 6-phosphate => D-Fructose 1,6-bisphosphate. Reaction R00756 or R05805. No gene is listed for this step.
4. D-Fructose 1,6-bisphosphate <=> Glycerone phosphate + D-Glyceraldehyde 3-phosphate (R01068, EC 4.1.2.13). Catalysed by fructose-bisphosphate aldolase, class I: PMN2A_0188.
5. Glycerone phosphate <=> D-Glyceraldehyde 3-phosphate. Reaction R01015 (PMN2A_0382), as in step 1 of module M00002.
6. D-Glyceraldehyde 3-phosphate <=> 3-Phospho-D-glyceroyl phosphate. Reaction R01061 (PMN2A_1350), as in step 2 of module M00002. Alternatively: Reaction R01063 (PMN2A_1350), as in step 2 of module M00002.
7. 3-Phospho-D-glyceroyl phosphate <=> 3-Phospho-D-glycerate. Reaction R01512 (PMN2A_1562), as in step 3 of module M00002.
8. 3-Phospho-D-glycerate <=> 2-Phospho-D-glycerate. Reaction R01518 (PMN2A_0966), as in step 4 of module M00002.
9. 2-Phospho-D-glycerate <=> Phosphoenolpyruvate. Reaction R00658 (PMN2A_1575), as in step 5 of module M00002.
10. Phosphoenolpyruvate => Pyruvate. Reaction R00200 (PMN2A_0295), as in step 6 of module M00002.

Further reactions
- D-Fructose 1,6-bisphosphate => D-Fructose 6-phosphate. D-Fructose 1,6-bisphosphate + H2O <=> D-Fructose 6-phosphate + Orthophosphate (R00762, EC 3.1.3.11). Catalysed by fructose-1,6-bisphosphatase II / sedoheptulose-1,7-bisphosphatase: PMN2A_0173.
- beta-D-Glucose => beta-D-Glucose 6-phosphate. ATP + beta-D-Glucose <=> ADP + beta-D-Glucose 6-phosphate (R01600, EC 2.7.1.2). Catalysed by glucokinase: PMN2A_0032.
- alpha-D-Glucose 6-phosphate <=> beta-D-Glucose 6-phosphate (R02739, EC 5.1.3.15, 5.3.1.9). Catalysed by glucose-6-phosphate 1-epimerase: PMN2A_1173; glucose-6-phosphate isomerase: PMN2A_0320.
- alpha-D-Glucose 6-phosphate <=> beta-D-Fructose 6-phosphate (R02740, EC 5.3.1.9). Catalysed by glucose-6-phosphate isomerase: PMN2A_0320.
- Acetate => Acetyl-CoA. ATP + Acetate + CoA <=> AMP + Diphosphate + Acetyl-CoA (R00235, EC 6.2.1.1). Catalysed by acetyl-CoA synthetase: PMN2A_0057.
- Acetaldehyde <=> Acetate. Acetaldehyde + NAD+ + H2O <=> Acetate + NADH + H+ (R00710, EC 1.2.1.3). Catalysed by aldehyde dehydrogenase (NAD+): PMN2A_1709.
- D-Glucose 1-phosphate <=> alpha-D-Glucose 6-phosphate (R00959, EC 5.4.2.2). Catalysed by phosphoglucomutase: PMN2A_1440.

Modules complete in this genome
- Glycolysis, core module involving three-carbon compounds (M00002)
- Pyruvate oxidation, pyruvate => acetyl-CoA (M00307)
